A KEGG organism pathway
Organism: Mycobacterium sp. MS1601 (Prokaryotes > Bacteria > Actinomycetota > Mycobacterium)
Genes are placed on KEGG's reference pathway by orthology. The organism may not use every step.
Only part of this genome's gene assignments is listed here.

Reactions
  2-Oxo-3-hydroxy-4-phosphobutanoate <=> O-Phospho-4-hydroxy-L-threonine. O-Phospho-4-hydroxy-L-threonine + 2-Oxoglutarate <=> 2-Oxo-3-hydroxy-4-phosphobutanoate + L-Glutamate (R05085, EC 2.6.1.52). Catalysed by phosphoserine aminotransferase: BVC93_07515.
  O-Phospho-4-hydroxy-L-threonine => 4-Hydroxy-L-threonine. O-Phospho-4-hydroxy-L-threonine + H2O <=> 4-Hydroxy-L-threonine + Orthophosphate (R05086, EC 4.2.3.1). Catalysed by threonine synthase: BVC93_19550.

This pathway is Vitamin B6 metabolism - Mycobacterium sp. MS1601.
KEGG pathway myw00750
Class: Metabolism > Metabolism of cofactors and vitamins
